# Integrated stress response (ISR) signaling pathway - Arthrobacter sp. PAMC25284
KEGG pathway artc04156
Organism: Arthrobacter sp. PAMC25284 (Prokaryotes > Bacteria > Actinomycetota > Arthrobacter)
Projected from a reference pathway through KEGG orthologs, so not all of it need apply to this organism.
Only part of this genome's gene assignments is listed here.
Class: Cellular Processes > Cell growth and death

## Genes
dnaK (KY499_12965): molecular chaperone DnaK [K04043]
groL (KY499_08665): chaperonin GroEL [K04077; EC 5.6.1.7]
groL (KY499_15910): chaperonin GroEL [K04077; EC 5.6.1.7]
